MAG9 (Sahak212/metabolic_models): pyrimidine deoxyribonucleotides de novo biosynthesis I
Organism: an organism or community that the file does not name
48 reactions and 24 genes.

1. ATP phosphohydrolase (protein-secreting) (rxn00062_c0), EC 7.6.2.2, 3.6.3.44
   H2O + ATP => Phosphate + H+ + ADP  (cytosol)
   Genes: (contig_147_pilon_pilon_147496_149415 or contig_156_pilon_pilon_112299_114344 or contig_156_pilon_pilon_21389_22435 or contig_201_pilon_pilon_627558_628850 or contig_201_pilon_pilon_138498_137776 or contig_201_pilon_pilon_605922_605179 or contig_201_pilon_pilon_557997_558641 or contig_422_pilon_pilon_108565_106874 or contig_422_pilon_pilon_52904_53878 or contig_422_pilon_pilon_51942_52946 or contig_422_pilon_pilon_47320_48843 or contig_64_pilon_pilon_244377_245303 or contig_64_pilon_pilon_104545_103130 or contig_64_pilon_pilon_458354_459112) and (contig_156_pilon_pilon_157880_158623 or contig_24_pilon_pilon_174297_173551 or contig_52_pilon_pilon_2929_3675) and contig_201_pilon_pilon_172397_175198 and contig_201_pilon_pilon_19215_17779 and contig_64_pilon_pilon_298301_296790 and contig_64_pilon_pilon_295841_294453
   KEGG R00086; MetaNetX MNXR96131

2. NAD+ phosphohydrolase (rxn00076_c0), EC 3.6.1.23, 3.6.1.9, 3.6.1.19
   H2O + NAD => 2 H+ + AMP + Nicotinamide ribonucleotide  (cytosol)
   Genes: contig_64_pilon_pilon_341819_341064
   KEGG R00103; MetaNetX MNXR101861

3. ATP:2'-deoxy-5-hydroxymethylcytidine-5'-diphosphate phosphotransferase (rxn00107_c0), EC 2.7.4.6
   ATP + 2'-Deoxy-5-hydroxymethylcytidine-5'-diphosphate <=> ADP + 2'-Deoxy-5-hydroxymethylcytidine-5'-triphosphate  (cytosol)
   Genes: contig_64_pilon_pilon_264803_264357
   KEGG R00139; MetaNetX MNXR106405

4. ATP:UDP phosphotransferase (rxn00117_c0), EC 2.7.4.6
   ATP + UDP <=> ADP + UTP  (cytosol)
   Genes: contig_64_pilon_pilon_264803_264357
   KEGG R00156; MetaNetX MNXR101935

5. UTP phosphohydrolase (rxn00120_c0), EC 3.6.1.15
   H2O + UTP => Phosphate + H+ + UDP  (cytosol)
   KEGG R00159; MetaNetX MNXR101933

6. Uridine triphosphate pyrophosphohydrolase (rxn00463_c0), EC 3.6.1.23, 3.6.1.9, 3.6.1.19
   H2O + UTP => PPi + 2 H+ + UMP  (cytosol)
   Genes: contig_64_pilon_pilon_341819_341064
   KEGG R00662; MetaNetX MNXR102055

7. FAD nucleotidohydrolase (rxn00121_c0), EC 3.6.1.23, 3.6.1.9, 3.6.1.19
   H2O + FAD => 2 H+ + AMP + FMN  (cytosol)
   Genes: contig_64_pilon_pilon_341819_341064
   KEGG R00160; MetaNetX MNXR99209

8. UDP-glucose glucophosphohydrolase (rxn00212_c0), EC 3.6.1.23, 3.6.1.9, 3.6.1.19
   H2O + UDP-glucose => 2 H+ + UMP + Glucose-1-phosphate  (cytosol)
   Genes: contig_64_pilon_pilon_341819_341064
   MetaNetX MNXR105070

9. ATP:GDP phosphotransferase (rxn00237_c0), EC 2.7.4.6
   ATP + GDP <=> ADP + GTP  (cytosol)
   Genes: contig_64_pilon_pilon_264803_264357
   KEGG R00330; MetaNetX MNXR96119

10. GTP phosphohydrolase (vesicle-releasing) (rxn00241_c0), EC 3.6.1.15
   H2O + GTP => Phosphate + H+ + GDP  (cytosol)
   KEGG R00335; MetaNetX MNXR102043

11. GTP diphosphohydrolase (diphosphate-forming) (rxn00301_c0), EC 3.6.1.23, 3.6.1.9, 3.6.1.19
   H2O + GTP => PPi + 2 H+ + GMP  (cytosol)
   Genes: contig_64_pilon_pilon_341819_341064
   KEGG R00426; MetaNetX MNXR102052

12. 3'-phosphoadenylyl-sulfate sulfohydrolase (rxn00359_c0), EC 3.6.1.23, 3.6.1.9, 3.6.1.19
   H2O + 3-phosphoadenylylsulfate => 2 H+ + Adenosine 3-5-bisphosphate + Sulfate  (cytosol)
   Genes: contig_64_pilon_pilon_341819_341064
   KEGG R00507; MetaNetX MNXR102378

13. Thiamin diphosphate phosphohydrolase (rxn00436_c0), EC 3.6.1.15
   H2O + TPP => Phosphate + 2 H+ + Thiamine phosphate  (cytosol)
   KEGG R00615; MetaNetX MNXR104756

14. ATP:dTMP phosphotransferase (rxn01513_c0), EC 2.7.4.12, 2.7.4.13, 2.7.4.9
   H+ + ATP + dTMP <=> ADP + dTDP  (cytosol)
   Genes: contig_64_pilon_pilon_387072_386512
   KEGG R02094; MetaNetX MNXR97804

15. ATP:dTDP phosphotransferase (rxn01512_c0), EC 2.7.4.6
   ATP + dTDP <=> ADP + TTP  (cytosol)
   Genes: contig_64_pilon_pilon_264803_264357
   KEGG R02093; MetaNetX MNXR101937

16. NUCLEOSIDE-TRIPHOSPHATASE-RXN (rxn38189_c0), EC 3.6.1.15
   H2O + TTP => Phosphate + H+ + dTDP  (cytosol)

17. XTP pyrophosphohydrolase (rxn01962_c0), EC 3.6.1.23, 3.6.1.9, 3.6.1.19
   H2O + XTP => PPi + 2 H+ + XMP  (cytosol)
   Genes: contig_64_pilon_pilon_341819_341064
   KEGG R02720; MetaNetX MNXR102051

18. Deamino-NAD+ nucleotidohydrolase (rxn02154_c0), EC 3.6.1.23, 3.6.1.9, 3.6.1.19
   H2O + Deamido-NAD => 2 H+ + AMP + Nicotinate ribonucleotide  (cytosol)
   Genes: contig_64_pilon_pilon_341819_341064
   KEGG R03004; MetaNetX MNXR97624

19. Dephospho-CoA nucleotidohydrolase (rxn02176_c0), EC 3.6.1.23, 3.6.1.9, 3.6.1.19
   H2O + Dephospho-CoA => 2 H+ + AMP + Phosphopantetheine  (cytosol)
   Genes: contig_64_pilon_pilon_341819_341064
   KEGG R03036; MetaNetX MNXR97763

20. Dinucleotide nucleotidohydrolase (rxn05763_c0), EC 3.6.1.23, 3.6.1.9, 3.6.1.19
   H2O + Dinucleotide => 2 Mononucleotide  (cytosol)
   Genes: contig_64_pilon_pilon_341819_341064
   KEGG R00056; MetaNetX MNXR106363

21. nucleoside-triphosphatase (XTP) (rxn09012_c0), EC 3.6.1.15
   H2O + XTP => Phosphate + H+ + XDP  (cytosol)
   MetaNetX MNXR102041

22. inosine triphosphate pyrophosphatase (rxn11771_c0), EC 3.6.1.23, 3.6.1.9, 3.6.1.19
   H2O + 6-Thioinosine-5'-triphosphate => PPi + H+ + 6-Thioinosine 5'-monophosphate  (cytosol)
   Genes: contig_64_pilon_pilon_341819_341064
   KEGG R08243; MetaNetX MNXR111800

23. ATP:nucleoside-diphosphate phosphotransferase (rxn00238_c0), EC 2.7.4.6
   ATP + NDP <=> ADP + NTP  (cytosol)
   Genes: contig_64_pilon_pilon_264803_264357
   KEGG R00331; MetaNetX MNXR106478

24. NTP phosphohydrolase (rxn01666_c0), EC 3.6.1.15
   H2O + NTP => Phosphate + H+ + NDP  (cytosol)
   KEGG R02319; MetaNetX MNXR107440

25. CTP phosphohydrolase (rxn00408_c0), EC 3.6.1.15
   H2O + CTP => Phosphate + H+ + CDP  (cytosol)
   KEGG R00569; MetaNetX MNXR102045

26. ATP:CDP phosphotransferase (rxn00409_c0), EC 2.7.4.6
   ATP + CDP <=> ADP + CTP  (cytosol)
   Genes: contig_64_pilon_pilon_264803_264357
   KEGG R00570; MetaNetX MNXR101936

27. 2'-Deoxycytidine diphosphate:oxidized-thioredoxin 2'-oxidoreductase (rxn06076_c0), EC 1.17.4.1
   CDP + trdrd => H2O + dCDP + trdox  (cytosol)
   KEGG R02024; MetaNetX MNXR104064

28. ATP:dCDP phosphotransferase (rxn01673_c0), EC 2.7.4.6
   ATP + dCDP <=> ADP + dCTP  (cytosol)
   Genes: contig_64_pilon_pilon_264803_264357
   KEGG R02326; MetaNetX MNXR101939

29. nucleoside triphosphate phosphohydrolase (rxn10584_c0), EC 3.6.1.15
   H2O + dCTP => Phosphate + H+ + dCDP  (cytosol)
   MetaNetX MNXR102046

30. 2'-Deoxyribonucleoside diphosphate:oxidized-thioredoxin 2'-oxidoreductase (rxn06641_c0), EC 1.17.4.1
   H2O + trdox + 2'-Deoxyribonucleoside diphosphate <=> trdrd + Ribonucleoside diphosphate  (cytosol)
   KEGG R04294; MetaNetX MNXR108790

31. 2'-Deoxyadenosine 5'-diphosphate:oxidized-thioredoxin 2'-oxidoreductase (rxn05231_c0), EC 1.17.4.1
   ADP + trdrd => H2O + dADP + trdox  (cytosol)
   KEGG R02017; MetaNetX MNXR104060

32. ATP:dADP phosphotransferase (rxn00839_c0), EC 2.7.4.6
   ATP + dADP <=> ADP + dATP  (cytosol)
   Genes: contig_64_pilon_pilon_264803_264357
   KEGG R01137; MetaNetX MNXR101940

33. nucleoside triphosphate phosphohydrolase (rxn10583_c0), EC 3.6.1.15
   H2O + dATP => Phosphate + H+ + dADP  (cytosol)
   MetaNetX MNXR102042

34. 2'-Deoxyguanosine 5'-diphosphate:oxidized-thioredoxin 2'-oxidoreductase (rxn05233_c0), EC 1.17.4.1
   GDP + trdrd => H2O + dGDP + trdox  (cytosol)
   KEGG R02019; MetaNetX MNXR104062

35. ATP:dGDP phosphotransferase (rxn01353_c0), EC 2.7.4.6
   ATP + dGDP <=> ADP + dGTP  (cytosol)
   Genes: contig_64_pilon_pilon_264803_264357
   KEGG R01857; MetaNetX MNXR96118

36. 2'-Deoxyguanosine 5'-triphosphate diphosphohydrolase (rxn01351_c0), EC 3.6.1.23, 3.6.1.9, 3.6.1.19
   H2O + dGTP => PPi + 2 H+ + dGMP  (cytosol)
   Genes: contig_64_pilon_pilon_341819_341064
   KEGG R01855; MetaNetX MNXR102049

37. nucleoside triphosphate phosphohydrolase (rxn09516_c0), EC 3.6.1.15
   H2O + dGTP => Phosphate + H+ + dGDP  (cytosol)
   MetaNetX MNXR102044

38. 2'-Deoxyuridine 5'-diphosphate:oxidized-thioredoxin 2'-oxidoreductase (rxn06075_c0), EC 1.17.4.1
   UDP + trdrd => H2O + dUDP + trdox  (cytosol)
   KEGG R02018; MetaNetX MNXR104066

39. ATP:dUMP phosphotransferase (rxn01517_c0), EC 2.7.4.12, 2.7.4.13, 2.7.4.9
   H+ + ATP + dUMP <=> ADP + dUDP  (cytosol)
   Genes: contig_64_pilon_pilon_387072_386512
   KEGG R02098; MetaNetX MNXR105160

40. ATP:dUDP phosphotransferase (rxn01678_c0), EC 2.7.4.6
   ATP + dUDP <=> ADP + dUTP  (cytosol)
   Genes: contig_64_pilon_pilon_264803_264357
   KEGG R02331; MetaNetX MNXR101938

41. dUTP nucleotidohydrolase (rxn01519_c0), EC 3.6.1.23, 3.6.1.9, 3.6.1.19
   H2O + dUTP => PPi + 2 H+ + dUMP  (cytosol)
   Genes: contig_64_pilon_pilon_341819_341064
   KEGG R02100; MetaNetX MNXR97822

42. dUTP nucleotidohydrolase (rxn01677_c0), EC 3.6.1.15
   H2O + dUTP => Phosphate + H+ + dUDP  (cytosol)
   KEGG R02330; MetaNetX MNXR102047

43. ITP phosphohydrolase (rxn00513_c0), EC 3.6.1.15
   H2O + ITP => Phosphate + H+ + IDP  (cytosol)
   KEGG R00719; MetaNetX MNXR100892

44. ATP:IDP phosphotransferase (rxn00515_c0), EC 2.7.4.6
   ATP + IDP <=> ADP + ITP  (cytosol)
   Genes: contig_64_pilon_pilon_264803_264357
   KEGG R00722; MetaNetX MNXR101941

45. Inosine 5'-triphosphate pyrophosphohydrolase (rxn00514_c0), EC 3.6.1.23, 3.6.1.9, 3.6.1.19
   H2O + ITP => PPi + 2 H+ + IMP  (cytosol)
   Genes: contig_64_pilon_pilon_341819_341064
   KEGG R00720; MetaNetX MNXR102056

46. ATP:dIDP phosphotransferase (rxn02517_c0), EC 2.7.4.6
   ATP + dIDP <=> ADP + dITP  (cytosol)
   Genes: contig_64_pilon_pilon_264803_264357
   KEGG R03530; MetaNetX MNXR101934

47. 2'-Deoxyinosine-5'-triphosphate pyrophosphohydrolase (rxn02518_c0), EC 3.6.1.23, 3.6.1.9, 3.6.1.19
   H2O + dITP => PPi + 2 H+ + dIMP  (cytosol)
   Genes: contig_64_pilon_pilon_341819_341064
   KEGG R03531; MetaNetX MNXR102050

48. nucleoside-triphosphatase (dITP) (rxn09011_c0), EC 3.6.1.15
   H2O + dITP => Phosphate + H+ + dIDP  (cytosol)

Genes: contig_147_pilon_pilon_147496_149415, contig_156_pilon_pilon_112299_114344, contig_156_pilon_pilon_21389_22435, contig_201_pilon_pilon_627558_628850, contig_201_pilon_pilon_138498_137776, contig_201_pilon_pilon_605922_605179, contig_201_pilon_pilon_557997_558641, contig_422_pilon_pilon_108565_106874, contig_422_pilon_pilon_52904_53878, contig_422_pilon_pilon_51942_52946, contig_422_pilon_pilon_47320_48843, contig_64_pilon_pilon_244377_245303, contig_64_pilon_pilon_104545_103130, contig_64_pilon_pilon_458354_459112, contig_156_pilon_pilon_157880_158623, contig_24_pilon_pilon_174297_173551, contig_52_pilon_pilon_2929_3675, contig_201_pilon_pilon_172397_175198, contig_201_pilon_pilon_19215_17779, contig_64_pilon_pilon_298301_296790, contig_64_pilon_pilon_295841_294453, contig_64_pilon_pilon_341819_341064, contig_64_pilon_pilon_264803_264357, contig_64_pilon_pilon_387072_386512